One subsystem of SRR9222082.asm1 (Gibbons-Lab/2021_microbiome_course_data), a genome-scale metabolic model of an organism or community that the file does not name: 7 reactions.
The model file names no subsystems; reactions are grouped by the subsystem or pathway that their identifiers have in BiGG, VMH, KEGG or MetaCyc, so a group may be only a fragment of its pathway.

reaction | equation | compartment | EC | gene rule | PMID
Release of biotin across the basolatral membrane | Biotin [cytosol] <-> Biotin [extracellular space] | several | - | - | -
D23APt | 2,3-diaminopropionate [extracellular space] -> 2,3-diaminopropionate [cytosol] | several | - | - | -
HAMt | Hydroxylamine [extracellular space] -> Hydroxylamine [cytosol] | several | - | - | -
IBTOLt | Isobutanol [cytosol] -> Isobutanol [extracellular space] | several | - | - | -
ICAPt | Isocaproate [cytosol] -> Isocaproate [extracellular space] | several | - | - | -
M4POt | 4-methylphenol [cytosol] -> 4-methylphenol [extracellular space] | several | - | - | -
Thiamine transprot (passive - red blood cell) | Thiamin [extracellular space] <-> Thiamin [cytosol] | several | - | - | -

Subsystem: Transport of unknown mechanism